# Cardiolipin Biosynthesis CL(14:1(11Z)/16:0/20:1(13Z)/22:0) (SMP0009198, PW010056)

Organism: Saccharomyces cerevisiae
Category: Metabolic

## Reactions
1. Hydrogen Ion + Glycerone phosphate + NADPH => NADP + Glycerol 3-phosphate
2. (2E)-Hexadecenoyl-CoA + Glycerol 3-phosphate => Coenzyme A + 1-palmitoylglycerol 3-phosphate; enzyme: Glycerol-3-phosphate O-acyltransferase (GPT2, SCT1)
3. Palmityl-CoA + 1-palmitoylglycerol 3-phosphate => Coenzyme A + PA(14:1(11Z)/16:0); enzyme: oleoyl-CoA: lysophosphatidate acyltransferase (LOA1, ALE1, TGL4, SLC1, TGL5)
4. Transport: PA(14:1(11Z)/16:0) [Mitochondrial Outer Membrane] => PA(14:1(11Z)/16:0) [Inner Membrane]; transporter: Ups1/Mdm35p heterodimer (UPS1, MDM35)
5. Transport: PA(14:1(11Z)/16:0) [Endoplasmic Reticulum] => PA(14:1(11Z)/16:0) [Mitochondrial Outer Membrane]; transporter: ERMES COMPLEX (MMM1, MDM12, MDM10, MDM34)
6. PA(14:1(11Z)/16:0) + Cytidine triphosphate + Hydrogen Ion => CDP-DG(14:1(11Z)/16:0) + Pyrophosphate; enzyme: Phosphatidate cytidylyltransferase (CDS1, TAM41); EC 2.7.7.41
7. CDP-DG(14:1(11Z)/16:0) + Glycerol 3-phosphate => Cytidine monophosphate + PGP(14:1(11Z)/16:0) + Hydrogen Ion; enzyme: CDP-diacylglycerol--glycerol-3-phosphate 3-phosphatidyltransferase (PGS1); EC 2.7.8.5
8. Water + PGP(14:1(11Z)/16:0) => PG(14:1(11Z)/16:0) + Phosphate; enzyme: Phosphatidylglycerophosphatase GEP4, mitochondrial (GEP4); EC 3.1.3.27
9. PG(14:1(11Z)/16:0) + CDP-DG(20:1(13Z)/22:0) => Cytidine monophosphate + CL(14:1(11Z)/16:0/20:1(13Z)/22:0) + Hydrogen Ion; enzyme: Cardiolipin synthase (CMP-forming) (CRD1); EC 2.7.8.41
10. CL(14:1(11Z)/16:0/20:1(13Z)/22:0) => CL(14:1(11Z)/16:0/20:1(13Z)/22:0) (the change is not specified)
11. CL(14:1(11Z)/16:0/20:1(13Z)/22:0) => 1-MLCL(0:0/16:0/16:0/16:0); enzyme: lipase Cldp1 (CENPK1137D_3078)
12. 1-MLCL(0:0/16:0/16:0/16:0) => 2-MLCL(16:0/16:0/16:0/0:0)
13. 2-MLCL(16:0/16:0/16:0/0:0) => 2-MLCL(16:0/16:0/16:0/0:0) (the change is not specified)
14. 2-MLCL(16:0/16:0/16:0/0:0) => CL(14:1(11Z)/16:0/20:1(13Z)/22:0); enzyme: transacylase Taz1p (CENPK1137D_1833)

## Proteins
Glycerol-3-phosphate O-acyltransferase 2 (GPT2, P36148); Glycerol-3-phosphate O-acyltransferase 1 (SCT1, P32784); acyl-CoA:lyso-phospholipid acyltransferase (ALE1, Q08548); Probable 1-acyl-sn-glycerol-3-phosphate acyltransferase (SLC1, P33333); Lipase 4 (TGL4, P36165); Lysophosphatidic acid:oleoyl-CoA acyltransferase 1 (LOA1, Q06508); Lipase 5 (TGL5, Q12043); CDP-diacylglycerol--glycerol-3-phosphate 3-phosphatidyltransferase (PGS1, P25578); Phosphatidate cytidylyltransferase, mitochondrial (TAM41, P53230); Phosphatidylglycerophosphatase GEP4, mitochondrial (GEP4, P38812); Protein UPS1, mitochondrial (UPS1, Q05776); Mitochondrial distribution and morphology protein 34 (MDM34, P53083); Phosphatidate cytidylyltransferase (CDS1, P38221); Mitochondrial distribution and morphology protein 35 (MDM35, O60200); Maintenance of mitochondrial morphology protein 1 (MMM1, P41800); Mitochondrial distribution and morphology protein 10 (MDM10, P18409); Mitochondrial distribution and morphology protein 12 (MDM12, Q92328); Cardiolipin synthase (CMP-forming) (CRD1, Q07560); lipase Cldp1 (CENPK1137D_3078, N1P9W4); transacylase Taz1p (CENPK1137D_1833, N1NWI7)

## Metabolites
(2E)-Hexadecenoyl-CoA; 1-MLCL(0:0/16:0/16:0/16:0); 1-palmitoylglycerol 3-phosphate; 2-MLCL(16:0/16:0/16:0/0:0); CDP-DG(14:1(11Z)/16:0); CDP-DG(20:1(13Z)/22:0); CL(14:1(11Z)/16:0/20:1(13Z)/22:0); Coenzyme A; Cytidine monophosphate; Cytidine triphosphate; Glycerol 3-phosphate; Glycerone phosphate; Hydrogen Ion; NADP; NADPH; PA(14:1(11Z)/16:0); PG(14:1(11Z)/16:0); PGP(14:1(11Z)/16:0); Palmityl-CoA; Phosphate; Pyrophosphate; Water

## Summary
The biosynthesis of cardiolipin (CL) begins in the endoplasmic reticulum. Glycerone phosphate interacts with an NADPH resulting in the release of NADP and glycerol 3-phosphate. Glycerol 3-phosphate reacts with glycerol-3-phosphate O-acyltransferase resulting in the release of 1-acyl-sn-glycerol 3-phosphate (lysophosphatidic acid or LysoPA). The resulting compound reacts with an acyl-CoA via lysophosphatidate acyltransferase, resulting in the release of a phosphatidic acid (PA or 1,2-diacyl-sn-glycerol 3-phosphate). Phosphatidic acid is transported to the mitochondrial outer membrane. Once in, it gets transported into the mitochondrial inner membrane. The phosphatidic acid reacts with cytidine triphosphate through a phosphatidate cytidyltransferase resulting in the release of a CDP-diacylglycerol (CDP-DG). The resulting compound reacts with a glycerol 3-phosphate through a CDP-diacylglycerol-glycerol-3-phosphate 3-phosphatidyltransferase resulting in the release of cytidine monophosphate and phosphatidylglycerophosphate (PGP). PGP reacts with phosphatidylglycerophosphatase GEP4 resulting in the release of phosphatidylglycerol (PG). PG reacts with a CDP-DG through a cardiolipin synthase resulting in the release of CL and cytidine monophosphate. Cardiolipin remodelling begins with the removal of an acyl chain to form 1-monolysocardiolipin (1-MLCL) via the lipase Cld1p. This is followed by the enzyme Taz1p transferring an acyl chain from a phospholipid (e.g. phosphatidylcholine) to reform cardiolipin.